AGORA2 Chlorobium phaeobacteroides DSM 266: Drug metabolism
Organism: Chlorobium phaeobacteroides DSM 266
4 reactions and 3 genes.

- O2 [periplasm] + R788 (Fostamatinib) [periplasm] -> CO2 [periplasm] + H+ [cytosol] + phosphate [cytosol] + R406 [periplasm]. Glycerone Phosphate Phosphohydrolase (Fostamatinib), periplasmatic, no gene assigned.
- Chloramphenicol + H+ + NADPH <-> H2O + NADP+ + Nitrosochloramphenicol in the cytosol. Chloramphenicol Microbiota nitroreduction, encoded by 290317.9.1730.peg or 290317.9.3216.peg or 290317.9.773.peg.
- Clonazepam + 3 H+ + 3 NADPH <-> 7-Aminoclonazepam + 2 H2O + 3 NADP+ in the cytosol. Clonazepam Microbiota nitroreduction, encoded by 290317.9.1730.peg or 290317.9.3216.peg or 290317.9.773.peg.
- 3 H+ + 3 NADPH + Nitrazepam, Benzalin, Neozepam <-> 7-Amino Nitrozepam + 2 H2O + 3 NADP+ in the cytosol. Nitrazepam Microbiota nitroreduction, encoded by 290317.9.1730.peg or 290317.9.3216.peg or 290317.9.773.peg.